A KEGG organism pathway
Organism: Bifidobacterium longum NCC2705 (Prokaryotes > Bacteria > Actinomycetota > Bifidobacterium) (part 3 of 4)
Projected from a reference pathway through KEGG orthologs, so not all of it need apply to this organism.

[Reaction sequence 42 (genes listed for only part of it)]
3. 4-Amino-2-methyl-5-(phosphooxymethyl)pyrimidine <=> 4-Amino-5-hydroxymethyl-2-methylpyrimidine diphosphate. ATP + 4-Amino-2-methyl-5-(phosphooxymethyl)pyrimidine <=> ADP + 4-Amino-5-hydroxymethyl-2-methylpyrimidine diphosphate (R04509, EC 2.7.4.7). Catalysed by hydroxymethylpyrimidine/phosphomethylpyrimidine kinase: thiD.
4. 4-Amino-5-hydroxymethyl-2-methylpyrimidine diphosphate + 4-Methyl-5-(2-phosphooxyethyl)thiazole <=> Thiamin monophosphate. Reaction R03223. No gene is listed for this step.

[Reaction sequence 43]
1. Starch <=> D-Glucose 1-phosphate. Starch + Orthophosphate <=> Amylose + D-Glucose 1-phosphate (R02111, EC 2.4.1.1). Catalysed by glycogen phosphorylase: glgP (BL0597); 4-alpha-glucanotransferase: malQ (BL0527), malQ1 (BL1570).
2. D-Glucose 1-phosphate <=> D-Glucose 6-phosphate (R08639, EC 5.4.2.2). Catalysed by phosphoglucomutase: pgm.

[Further reactions]
  Propanoyl-CoA <=> (S)-Methylmalonyl-CoA. ATP + Propanoyl-CoA + HCO3- <=> ADP + Orthophosphate + (S)-Methylmalonyl-CoA (R01859, EC 6.4.1.3). Catalysed by propionyl-CoA carboxylase beta subunit: pccB (BL1536); acetyl-CoA/propionyl-CoA/long-chain acyl-CoA carboxylase, biotin carboxylase, biotin carboxyl carrier protein: jadJ.
  Acetaldehyde <=> Acetyl-CoA. Acetaldehyde + CoA + NAD+ <=> Acetyl-CoA + NADH + H+ (R00228, EC 1.2.1.10). Catalysed by acetaldehyde dehydrogenase / alcohol dehydrogenase: adh2 (BL1575).
  Phosphoenolpyruvate <=> Oxaloacetate. Orthophosphate + Oxaloacetate <=> H2O + Phosphoenolpyruvate + CO2 (R00345, EC 4.1.1.31). Catalysed by phosphoenolpyruvate carboxylase: ppc (BL0604).
  2-Oxoglutarate <=> L-Glutamate. L-Glutamate + NADP+ + H2O <=> 2-Oxoglutarate + Ammonia + NADPH + H+ (R00248, EC 1.4.1.13, 1.4.1.4). Catalysed by glutamate dehydrogenase (NADP+): gdhA (BL0630); glutamate synthase (NADPH) large chain: gltB (BL0834); glutamate synthase (NADPH) small chain: gltD (BL0833).
  5'-Methylthioadenosine <=> 5-Methylthio-D-ribose. 5'-Methylthioadenosine + H2O <=> Adenine + 5-Methylthio-D-ribose (R01401, EC 3.2.2.9). Catalysed by adenosylhomocysteine nucleosidase: pfs.
  5'-Methylthioadenosine <=> S-Methyl-5-thio-D-ribose 1-phosphate. 5'-Methylthioadenosine + Orthophosphate <=> Adenine + S-Methyl-5-thio-D-ribose 1-phosphate (R01402, EC 2.4.2.28). Catalysed by purine-nucleoside/S-methyl-5'-thioadenosine phosphorylase / adenosine deaminase: BL0325.
  Isochorismate <=> 2-Succinyl-5-enolpyruvyl-6-hydroxy-3-cyclohexene-1-carboxylate. Isochorismate + 2-Oxoglutarate <=> 2-Succinyl-5-enolpyruvyl-6-hydroxy-3-cyclohexene-1-carboxylate + CO2 (R08165, EC 2.2.1.9). Catalysed by 2-succinyl-5-enolpyruvyl-6-hydroxy-3-cyclohexene-1-carboxylate synthase: BL0231.
  D-Glycerate <=> 2-Phospho-D-glycerate. D-Glycerate + ATP <=> 2-Phospho-D-glycerate + ADP (R08572, EC 2.7.1.165). Catalysed by glycerate 2-kinase: glxK (BL0845).
  L-Glutamate <=> L-Glutamyl-tRNA(Glu). tRNA(Glu) + L-Glutamate + ATP <=> L-Glutamyl-tRNA(Glu) + Diphosphate + AMP (R05578, EC 6.1.1.17). Catalysed by glutamyl-tRNA synthetase: gltX (BL0469).
  2-Phosphoglycolate <=> Glycolate. 2-Phosphoglycolate + H2O <=> Glycolate + Orthophosphate (R01334, EC 3.1.3.18). Catalysed by phosphoglycolate phosphatase: BL0744.
  Glycine <=> Ammonia. Glycine + Tetrahydrofolate + NAD+ <=> 5,10-Methylenetetrahydrofolate + Ammonia + CO2 + NADH + H+ (R01221, EC 1.4.1.27). Catalysed by dihydrolipoyl dehydrogenase: pdhD; glycine cleavage system H protein: gcvH (BL1221).
  3-Ketoglutaryl-[acp] methyl ester <=> 3-Hydroxyglutaryl-[acp] methyl ester. 3-Ketoglutaryl-[acp] methyl ester + NADPH + H+ <=> 3-Hydroxyglutaryl-[acp] methyl ester + NADP+ (R10116, EC 1.1.1.100). Catalysed by 3-oxoacyl-[acyl-carrier protein] reductase: BL0512.
  3-Ketopimeloyl-[acp] methyl ester <=> 3-Hydroxypimeloyl-[acp] methyl ester. 3-Ketopimeloyl-[acp] methyl ester + NADPH + H+ <=> 3-Hydroxypimeloyl-[acp] methyl ester + NADP+ (R10120, EC 1.1.1.100). Catalysed by 3-oxoacyl-[acyl-carrier protein] reductase: BL0512.
  Guanosine <=> alpha-D-Ribose 1-phosphate. Guanosine + Orthophosphate <=> Guanine + alpha-D-Ribose 1-phosphate (R02147, EC 2.4.2.1). Catalysed by purine-nucleoside/S-methyl-5'-thioadenosine phosphorylase / adenosine deaminase: BL0325.
  Riboflavin <=> FMN. ATP + Riboflavin <=> ADP + FMN (R00549, EC 2.7.1.26). Catalysed by riboflavin kinase / FMN adenylyltransferase: ribF (BL1619).
  FMN <=> FAD. ATP + FMN <=> Diphosphate + FAD (R00161, EC 2.7.7.2). Catalysed by riboflavin kinase / FMN adenylyltransferase: ribF.
  1-Deoxy-D-xylulose 5-phosphate + Iminoglycine + Thiocarboxy-[sulfur-carrier protein] <=> 2-[(2R,5Z)-2-Carboxy-4-methylthiazol-5(2H)-ylidene]ethyl phosphate. 1-Deoxy-D-xylulose 5-phosphate + Iminoglycine + Thiocarboxy-[sulfur-carrier protein] <=> 2-[(2R,5Z)-2-Carboxy-4-methylthiazol-5(2H)-ylidene]ethyl phosphate + Sulfur-carrier protein + 2 H2O (R10247, EC 2.8.1.10). Catalysed by thiazole synthase: thiG (BL1055).
  Aminoimidazole ribotide <=> 4-Amino-2-methyl-5-(phosphooxymethyl)pyrimidine. Aminoimidazole ribotide + S-Adenosyl-L-methionine <=> 4-Amino-2-methyl-5-(phosphooxymethyl)pyrimidine + 5'-Deoxyadenosine + L-Methionine + Formate + CO (R03472, EC 4.1.99.17). Catalysed by phosphomethylpyrimidine synthase: thiE_thiC (BL0114).
  1,4-Dihydroxy-2-naphthoate + all-trans-Polyprenyl diphosphate <=> Demethylmenaquinol. all-trans-Polyprenyl diphosphate + 1,4-Dihydroxy-2-naphthoate <=> Demethylmenaquinol + Diphosphate + CO2 (R10757, EC 2.5.1.74). Catalysed by 1,4-dihydroxy-2-naphthoate polyprenyltransferase: BL1655.
  D-Xylulose <=> D-Xylulose 5-phosphate. ATP + D-Xylulose <=> ADP + D-Xylulose 5-phosphate (R01639, EC 2.7.1.17). Catalysed by xylulokinase: BL1293, xylB (BL1709).
  (Z)-But-2-ene-1,2,3-tricarboxylate <=> (2S,3R)-3-Hydroxybutane-1,2,3-tricarboxylate. (2S,3R)-3-Hydroxybutane-1,2,3-tricarboxylate <=> (Z)-But-2-ene-1,2,3-tricarboxylate + H2O (R04425, EC 4.2.1.99). Catalysed by aconitate hydratase A / 2-methylisocitrate dehydratase: acn.
  L-Leucine <=> 4-Methyl-2-oxopentanoate. L-Leucine + 2-Oxoglutarate <=> 4-Methyl-2-oxopentanoate + L-Glutamate (R01090, EC 2.6.1.42). Catalysed by branched-chain amino acid aminotransferase: ilvE.
  Oxaloacetate <=> L-Aspartate. L-Aspartate + 2-Oxoglutarate <=> Oxaloacetate + L-Glutamate (R00355, EC 2.6.1.1). Catalysed by aspartate aminotransferase: aspC; aspartate aminotransferase: BL0783.
  Pyruvate <=> L-Alanine. L-Alanine + 2-Oxoglutarate <=> Pyruvate + L-Glutamate (R00258, EC 2.6.1.2). Catalysed by alanine-synthesizing transaminase: BL0712.
  Indoleglycerol phosphate <=> Indole. Indoleglycerol phosphate <=> Indole + D-Glyceraldehyde 3-phosphate (R02340, EC 4.2.1.20). Catalysed by tryptophan synthase alpha chain: trpA (BL0755); tryptophan synthase beta chain: trpBC (BL0756).
  5,10-Methylenetetrahydrofolate <=> 5-Methyltetrahydrofolate. 5-Methyltetrahydrofolate + NAD+ <=> 5,10-Methylenetetrahydrofolate + NADH + H+ (R07168, EC 1.5.1.54). Catalysed by methylenetetrahydrofolate reductase (NADH): metF (BL0797).
  2-Oxo-3-hydroxy-4-phosphobutanoate <=> O-Phospho-4-hydroxy-L-threonine. O-Phospho-4-hydroxy-L-threonine + 2-Oxoglutarate <=> 2-Oxo-3-hydroxy-4-phosphobutanoate + L-Glutamate (R05085, EC 2.6.1.52). Catalysed by phosphoserine aminotransferase: serC.
  Adenosine <=> Inosine. Adenosine + H2O <=> Inosine + Ammonia (R01560, EC 3.5.4.4). Catalysed by purine-nucleoside/S-methyl-5'-thioadenosine phosphorylase / adenosine deaminase: BL0325.
  Inosine <=> Hypoxanthine. Inosine + Orthophosphate <=> Hypoxanthine + alpha-D-Ribose 1-phosphate (R01863, EC 2.4.2.1). Catalysed by purine-nucleoside/S-methyl-5'-thioadenosine phosphorylase / adenosine deaminase: BL0325.
  2-trans,6-trans-Farnesal <=> Farnesoic acid. 2-trans,6-trans-Farnesal + NAD+ + H2O <=> Farnesoic acid + NADH + H+ (R08146, EC 1.2.1.3). Catalysed by aldehyde dehydrogenase (NAD+): aldH (BL1124).
  L-Histidine <=> Urocanate. L-Histidine <=> Urocanate + Ammonia (R01168, EC 4.3.1.3). Catalysed by histidine ammonia-lyase: hutH (BL1249).
  L-Threonine <=> 2-Oxobutanoate. L-Threonine <=> 2-Oxobutanoate + Ammonia (R00996, EC 4.3.1.19). Catalysed by threonine dehydratase: tdcB (BL1527).
  Ammonia <=> L-Glutamine. ATP + L-Glutamate + Ammonia <=> ADP + Orthophosphate + L-Glutamine (R00253, EC 6.3.1.2). Catalysed by glutamine synthetase: glnA1 (BL1076), glnA2 (BL1302).
  Very-long-chain acyl-CoA <=> Very-long-chain alpha-carboxyacyl-CoA. ATP + Very-long-chain acyl-CoA + HCO3- <=> ADP + Orthophosphate + Very-long-chain alpha-carboxyacyl-CoA (R13256, EC 6.4.1.-). Catalysed by acetyl-CoA/propionyl-CoA/long-chain acyl-CoA carboxylase, biotin carboxylase, biotin carboxyl carrier protein: jadJ.
  Chorismate <=> Anthranilate. Chorismate + Ammonia <=> Anthranilate + Pyruvate + H2O (R00985, EC 4.1.3.27). Catalysed by anthranilate synthase component I: trpE (BL0687).
  Chorismate <=> Anthranilate. Chorismate + L-Glutamine <=> Anthranilate + Pyruvate + L-Glutamate (R00986, EC 4.1.3.27). Catalysed by anthranilate synthase component I: trpE.
  Anthranilate <=> N-(5-Phospho-D-ribosyl)anthranilate. N-(5-Phospho-D-ribosyl)anthranilate + Diphosphate <=> Anthranilate + 5-Phospho-alpha-D-ribose 1-diphosphate (R01073, EC 2.4.2.18). Catalysed by anthranilate phosphoribosyltransferase: trpD (BL1422).
  N-(5-Phospho-D-ribosyl)anthranilate <=> 1-(2-Carboxyphenylamino)-1-deoxy-D-ribulose 5-phosphate (R03509, EC 5.3.1.24). Catalysed by phosphoribosyl isomerase A: hisA.
  Indoleglycerol phosphate <=> L-Tryptophan. L-Serine + Indoleglycerol phosphate <=> L-Tryptophan + D-Glyceraldehyde 3-phosphate + H2O (R02722, EC 4.2.1.20). Catalysed by tryptophan synthase alpha chain: trpA; tryptophan synthase beta chain: trpBC.
  O-Phospho-L-homoserine <=> L-Threonine. O-Phospho-L-homoserine + H2O <=> L-Threonine + Orthophosphate (R01466, EC 4.2.3.1). Catalysed by threonine synthase: thrC (BL1036).
  L-Ribulose 5-phosphate <=> D-Xylulose 5-phosphate (R05850, EC 5.1.3.4). Catalysed by L-ribulose-5-phosphate 4-epimerase: araD (BL0273).
  L-Serine <=> Pyruvate. L-Serine <=> Pyruvate + Ammonia (R00220, EC 4.3.1.17, 4.3.1.19). Catalysed by L-serine dehydratase: sdaA (BL1017); threonine dehydratase: tdcB.
  3-Aminopropanal <=> beta-Alanine. 3-Aminopropanal + NAD+ + H2O <=> beta-Alanine + NADH + H+ (R00904, EC 1.2.1.3). Catalysed by aldehyde dehydrogenase (NAD+): aldH.
  L-Glutamate + L-Cysteine <=> gamma-L-Glutamyl-L-cysteine. ATP + L-Glutamate + L-Cysteine <=> ADP + Orthophosphate + gamma-L-Glutamyl-L-cysteine (R00894, EC 6.3.2.2). Catalysed by glutamate---cysteine ligase: BL1755.
  Decaprenol phosphate + UDP-N-acetyl-D-glucosamine <=> GlcNAc-pyrophosphoryldecaprenol. UDP-N-acetyl-D-glucosamine + Decaprenol phosphate <=> UMP + GlcNAc-pyrophosphoryldecaprenol (R12075, EC 2.7.8.35). Catalysed by UDP-GlcNAc:undecaprenyl-phosphate/decaprenyl-phosphate GlcNAc-1-phosphate transferase: rfe (BL1721).
  Glycolipid 4 <=> Glycolipid 5. UDP-alpha-D-galactofuranose + Glycolipid 4 <=> UDP + Glycolipid 5 (R12080, EC 2.4.1.288). Catalysed by galactofuranosylgalactofuranosylrhamnosyl-N-acetylglucosaminyl-diphospho-decaprenol beta-1,5/1,6-galactofuranosyltransferase: BL0217.
  1D-myo-Inositol 3-phosphate <=> myo-Inositol. 1D-myo-Inositol 3-phosphate + H2O <=> myo-Inositol + Orthophosphate (R01187, EC 3.1.3.25). Catalysed by myo-inositol-1(or 4)-monophosphatase: BL1796.
  N4-Acetylaminobutanal <=> 4-Acetamidobutanoate. N4-Acetylaminobutanal + NAD+ + H2O <=> 4-Acetamidobutanoate + NADH + H+ (R05050, EC 1.2.1.3). Catalysed by aldehyde dehydrogenase (NAD+): aldH.
  Dihydrolipoylprotein <=> Lipoylprotein. Dihydrolipoylprotein + NAD+ <=> Lipoylprotein + NADH + H+ (R03815, EC 1.8.1.4). Catalysed by dihydrolipoyl dehydrogenase: pdhD.
  1-Acyl-sn-glycerol 3-phosphate <=> Phosphatidate. Phosphatidate + CoA <=> 1-Acyl-sn-glycerol 3-phosphate + Acyl-CoA (R02241, EC 2.3.1.51). Catalysed by 1-acyl-sn-glycerol-3-phosphate acyltransferase: BL1424.
  2,5-Dioxopentanoate <=> 2-Oxoglutarate. 2,5-Dioxopentanoate + NADP+ + H2O <=> 2-Oxoglutarate + NADPH + H+ (R00264, EC 1.2.1.3). Catalysed by aldehyde dehydrogenase (NAD+): aldH.
  (S)-1-Pyrroline-5-carboxylate <=> L-Proline. L-Proline + NAD+ <=> (S)-1-Pyrroline-5-carboxylate + NADH + H+ (R01248, EC 1.5.1.2). Catalysed by pyrroline-5-carboxylate reductase: proC.
  Phosphatidate <=> CDP-diacylglycerol. CTP + Phosphatidate <=> Diphosphate + CDP-diacylglycerol (R01799, EC 2.7.7.41). Catalysed by phosphatidate cytidylyltransferase: cdsA (BL1507).
  L-Arogenate <=> L-Phenylalanine. L-Arogenate <=> L-Phenylalanine + H2O + CO2 (R00691, EC 4.2.1.51). Catalysed by chorismate mutase / prephenate dehydratase: pheA.
  UDP-alpha-D-galactose <=> UDP-alpha-D-galactofuranose (R00505, EC 5.4.99.9). Catalysed by UDP-galactopyranose mutase: gif (BL1245).
  Hexadecanoic acid <=> Palmitoyl-CoA. ATP + Hexadecanoic acid + CoA <=> AMP + Palmitoyl-CoA + Diphosphate (R01280, EC 6.2.1.3). Catalysed by long-chain-fatty-acid---CoA ligase: fadD1 (BL0266), fadD2 (BL0858), fadD3 (BL1501), fadD4 (BL1748).
  D-Ribose 5-phosphate <=> 5-Phospho-alpha-D-ribose 1-diphosphate. ATP + D-Ribose 5-phosphate <=> AMP + 5-Phospho-alpha-D-ribose 1-diphosphate (R01049, EC 2.7.6.1). Catalysed by ribose-phosphate pyrophosphokinase: prsA1 (BL0418), prsA2 (BL0963).
  D-Ribose 5-phosphate + D-Glyceraldehyde 3-phosphate + L-Glutamine <=> Pyridoxal phosphate. D-Ribose 5-phosphate + D-Glyceraldehyde 3-phosphate + L-Glutamine <=> Pyridoxal phosphate + L-Glutamate + 3 H2O + Orthophosphate (R10089, EC 4.3.3.6). Catalysed by pyridoxal 5'-phosphate synthase pdxS subunit: BL1146; pyridoxal 5'-phosphate synthase pdxT subunit: BL1145.
  2-Oxoadipate <=> Glutaryl-CoA. 2-Oxoadipate + CoA + NAD+ <=> Glutaryl-CoA + CO2 + NADH + H+ (R01933, EC 1.2.1.-). Catalysed by dihydrolipoyl dehydrogenase: pdhD.
  Malonyl-[acyl-carrier protein] + Hexadecanoyl-[acp] <=> 3-Oxostearoyl-[acp]. Hexadecanoyl-[acp] + Malonyl-[acyl-carrier protein] <=> 3-Oxostearoyl-[acp] + Acyl-carrier protein + CO2 (R07762, EC 2.3.1.-). Catalysed by fatty acid synthase, bacteria type: fas.
  3-Oxostearoyl-[acp] <=> (3R)-3-Hydroxyoctadecanoyl-[acyl-carrier protein]. 3-Oxostearoyl-[acp] + NADPH + H+ <=> (3R)-3-Hydroxyoctadecanoyl-[acyl-carrier protein] + NADP+ (R07763, EC 1.1.1.100, 2.3.1.-). Catalysed by 3-oxoacyl-[acyl-carrier protein] reductase: BL0512; fatty acid synthase, bacteria type: fas.
  (3R)-3-Hydroxyoctadecanoyl-[acyl-carrier protein] <=> (2E)-Octadecenoyl-[acp]. (3R)-3-Hydroxyoctadecanoyl-[acyl-carrier protein] <=> (2E)-Octadecenoyl-[acp] + H2O (R07764, EC 2.3.1.-). Catalysed by fatty acid synthase, bacteria type: fas.
  (2E)-Octadecenoyl-[acp] <=> Octadecanoyl-[acyl-carrier protein]. (2E)-Octadecenoyl-[acp] + NADH + H+ <=> Octadecanoyl-[acyl-carrier protein] + NAD+ (R07765, EC 2.3.1.-). Catalysed by fatty acid synthase, bacteria type: fas.
  Octanoic acid <=> [Lipoyl-carrier protein E2]-N6-octanoyl-L-lysine. ATP + Octanoic acid + Lipoyl-carrier protein E2 <=> [Lipoyl-carrier protein E2]-N6-octanoyl-L-lysine + AMP + Diphosphate (R12429, EC 6.3.1.20). Catalysed by lipoate---protein ligase: snoP (BL1217).
  Hexadecanoyl-[acp] <=> Palmitoyl-CoA. Hexadecanoyl-[acp] + CoA <=> Palmitoyl-CoA + Acyl-carrier protein (R10700, EC 2.3.1.-). Catalysed by fatty acid synthase, bacteria type: fas.
  Propanoyl-CoA <=> Propanoyl phosphate. Propanoyl-CoA + Orthophosphate <=> Propanoyl phosphate + CoA (R00921, EC 2.3.1.8). Catalysed by phosphate acetyltransferase: pta.
  Fumarate <=> L-Aspartate. L-Aspartate <=> Fumarate + Ammonia (R00490, EC 4.3.1.1). Catalysed by aspartate ammonia-lyase: ansB (BL0338).
  L-Glutamate <=> L-Glutamine. L-Glutamine + H2O <=> L-Glutamate + Ammonia (R00256, EC 6.3.5.5). Catalysed by carbamoyl-phosphate synthase large subunit: carB; carbamoyl-phosphate synthase small subunit: carA.
  L-Glutamate <=> D-Glutamate (R00260, EC 5.1.1.3). Catalysed by glutamate racemase: murI (BL0086).
  2-Oxoglutarate <=> L-Glutamate. 2 L-Glutamate + NADP+ <=> L-Glutamine + 2-Oxoglutarate + NADPH + H+ (R00114, EC 1.4.1.13). Catalysed by glutamate synthase (NADPH) large chain: gltB; glutamate synthase (NADPH) small chain: gltD.
  (4R)-4-Hydroxy-2-oxoglutarate <=> L-erythro-4-Hydroxyglutamate. L-erythro-4-Hydroxyglutamate + 2-Oxoglutarate <=> (4R)-4-Hydroxy-2-oxoglutarate + L-Glutamate (R05052, EC 2.6.1.1). Catalysed by aspartate aminotransferase: aspC; aspartate aminotransferase: BL0783.
  Pyridoxine <=> Pyridoxine phosphate. ATP + Pyridoxine <=> ADP + Pyridoxine phosphate (R01909, EC 2.7.1.35). Catalysed by pyridoxine kinase: BL0934.
  Glycine <=> L-Threonine. L-Threonine <=> Glycine + Acetaldehyde (R00751, EC 4.1.2.48). Catalysed by threonine aldolase: BL1103.
  Acetaldehyde <=> Acetate. Acetaldehyde + NAD+ + H2O <=> Acetate + NADH + H+ (R00710, EC 1.2.1.3). Catalysed by aldehyde dehydrogenase (NAD+): aldH.
  Acetyl phosphate <=> Acetate. Acetyl phosphate + H2O <=> Acetate + Orthophosphate (R00317, EC 3.6.1.7). Catalysed by acylphosphatase: acyP (BL1294).
  Pyruvate <=> Acetyl-CoA. Pyruvate + CoA + NAD+ <=> Acetyl-CoA + CO2 + NADH + H+ (R00209, EC 1.2.1.104). Catalysed by dihydrolipoyl dehydrogenase: pdhD.
  Pyruvate <=> Acetyl-CoA. Acetyl-CoA + Formate <=> CoA + Pyruvate (R00212, EC 2.3.1.54). Catalysed by formate C-acetyltransferase: pfl (BL0951).
  Pyruvate <=> (S)-Lactate. (S)-Lactate + NAD+ <=> Pyruvate + NADH + H+ (R00703, EC 1.1.1.27). Catalysed by L-lactate dehydrogenase: ldh1 (BL0710), ldh2 (BL1308).
  Pyruvate <=> L-Cysteine. L-Cysteine + H2O <=> Hydrogen sulfide + Pyruvate + Ammonia (R00782, EC 4.4.1.13). Catalysed by cysteine-S-conjugate beta-lyase: metC; cysteine-S-conjugate beta-lyase: BL1268, BL1776.
  L-Cystine <=> Thiocysteine. L-Cystine + H2O <=> Pyruvate + Ammonia + Thiocysteine (R02408, EC 4.4.1.13). Catalysed by cysteine-S-conjugate beta-lyase: metC; cysteine-S-conjugate beta-lyase: BL1268, BL1776.
  L-Cysteate <=> 3-Sulfopyruvate. L-Cysteate + 2-Oxoglutarate <=> 3-Sulfopyruvate + L-Glutamate (R02433, EC 2.6.1.1). Catalysed by aspartate aminotransferase: aspC; aspartate aminotransferase: BL0783.
  D-Alanine <=> D-Alanyl-D-alanine. ATP + 2 D-Alanine <=> ADP + Orthophosphate + D-Alanyl-D-alanine (R01150, EC 6.3.2.4). Catalysed by D-alanine-D-alanine ligase: ddlA (BL0345).
  3-Sulfinylpyruvate <=> 3-Sulfino-L-alanine. 3-Sulfino-L-alanine + 2-Oxoglutarate <=> 3-Sulfinylpyruvate + L-Glutamate (R02619, EC 2.6.1.1). Catalysed by aspartate aminotransferase: aspC; aspartate aminotransferase: BL0783.
  L-Cysteine + [Enzyme]-cysteine <=> [Enzyme]-S-sulfanylcysteine. [Enzyme]-cysteine + L-Cysteine <=> [Enzyme]-S-sulfanylcysteine + L-Alanine (R07460, EC 2.8.1.7). Catalysed by cysteine desulfurase: BL1377.
  Mercaptopyruvate <=> L-Cysteine. L-Cysteine + 2-Oxoglutarate <=> Mercaptopyruvate + Glutamate (R00896, EC 2.6.1.1). Catalysed by aspartate aminotransferase: aspC; aspartate aminotransferase: BL0783.
  Phosphoenolpyruvate <=> Pyruvate. Nucleoside triphosphate + Pyruvate <=> NDP + Phosphoenolpyruvate (R02320, EC 2.7.1.40). Catalysed by pyruvate kinase: pyk.
  Oxaloacetate <=> L-Aspartate. L-Aspartate + H2O + Oxygen <=> Oxaloacetate + Ammonia + Hydrogen peroxide (R00357, EC 1.4.3.16). Catalysed by L-aspartate oxidase: nadB.
  2-Oxoglutarate <=> Succinyl-CoA. 2-Oxoglutarate + CoA + NAD+ <=> Succinyl-CoA + CO2 + NADH + H+ (R08549, EC 1.2.1.105). Catalysed by dihydrolipoyl dehydrogenase: pdhD.
  (S)-Methylmalonate semialdehyde <=> Methylmalonate. (S)-Methylmalonate semialdehyde + NAD+ + H2O <=> Methylmalonate + NADH + H+ (R03869, EC 1.2.1.3). Catalysed by aldehyde dehydrogenase (NAD+): aldH.
  Mandelonitrile <=> Prunasin. Prunasin + H2O <=> Mandelonitrile + D-Glucose (R02558, EC 3.2.1.21). Catalysed by beta-glucosidase: bglX (BL1757).
  Prunasin <=> Amygdalin. Prunasin + D-Glucose <=> Amygdalin + H2O (R02985, EC 3.2.1.21). Catalysed by beta-glucosidase: bglX.
  Quercetin <=> Isoquercitrin. Isoquercitrin + H2O <=> Quercetin + beta-D-Glucose (R13065, EC 3.2.1.21). Catalysed by beta-glucosidase: bglX.
  Itaconate <=> Itaconyl-CoA. ATP + Itaconate + CoA <=> ADP + Orthophosphate + Itaconyl-CoA (R02404, EC 6.2.1.5). Catalysed by succinyl-CoA synthetase alpha subunit: sucD; succinyl-CoA synthetase beta subunit: sucC.
  GTP <=> Guanosine 3'-diphosphate 5'-triphosphate. ATP + GTP <=> AMP + Guanosine 3'-diphosphate 5'-triphosphate (R00429, EC 2.7.6.5). Catalysed by GTP diphosphokinase / guanosine-3',5'-bis(diphosphate) 3'-diphosphatase: relA (BL1439); GTP pyrophosphokinase: BL1407.
  Guanosine 3'-diphosphate 5'-triphosphate <=> Guanosine 3',5'-bis(diphosphate). Guanosine 3'-diphosphate 5'-triphosphate + H2O <=> Guanosine 3',5'-bis(diphosphate) + Orthophosphate (R03409, EC 3.6.1.11, 3.6.1.40). Catalysed by exopolyphosphatase / guanosine-5'-triphosphate,3'-diphosphate pyrophosphatase: BL1019, BL1742.
  Guanosine 3',5'-bis(diphosphate) <=> GDP. Guanosine 3',5'-bis(diphosphate) + H2O <=> GDP + Diphosphate (R00336, EC 3.1.7.2). Catalysed by GTP diphosphokinase / guanosine-3',5'-bis(diphosphate) 3'-diphosphatase: relA.
  GDP <=> GTP. GTP + Pyruvate <=> GDP + Phosphoenolpyruvate (R00430, EC 2.7.1.40). Catalysed by pyruvate kinase: pyk.
  Guanine <=> GMP. GMP + Diphosphate <=> Guanine + 5-Phospho-alpha-D-ribose 1-diphosphate (R01229, EC 2.4.2.22, 2.4.2.8). Catalysed by hypoxanthine phosphoribosyltransferase: hprT (BL1681); xanthine phosphoribosyltransferase: xpt (BL0891).
  Xanthine <=> Xanthosine 5'-phosphate. Xanthosine 5'-phosphate + Diphosphate <=> Xanthine + 5-Phospho-alpha-D-ribose 1-diphosphate (R02142, EC 2.4.2.22, 2.4.2.8). Catalysed by hypoxanthine phosphoribosyltransferase: hprT; xanthine phosphoribosyltransferase: xpt.
  dGTP <=> dGMP. dGTP + H2O <=> dGMP + Diphosphate (R01855, EC 3.6.1.-). Catalysed by XTP/dITP diphosphohydrolase: BL0285.
  dGTP <=> Deoxyguanosine. dGTP + H2O <=> Deoxyguanosine + Triphosphate (R01856, EC 3.1.5.1). Catalysed by dGTPase: dgt (BL1148).
  GTP <=> dGTP. GTP + Formate <=> dGTP + CO2 + H2O (R11633, EC 1.1.98.6). Catalysed by ribonucleoside-triphosphate reductase (formate): nrdD (BL1752).
  Dihydrofolate <=> Folate. Dihydrofolate + NAD+ <=> Folate + NADH + H+ (R02235, EC 1.5.1.3). Catalysed by dihydrofolate reductase: dfrA.
  Folate <=> Tetrahydrofolate. Tetrahydrofolate + 2 NAD+ <=> Folate + 2 NADH + 2 H+ (R00937, EC 1.5.1.3). Catalysed by dihydrofolate reductase: dfrA.
  Folinic acid <=> 5,10-Methenyltetrahydrofolate. ATP + Folinic acid + H+ <=> ADP + Orthophosphate + 5,10-Methenyltetrahydrofolate (R02301, EC 6.3.3.2). Catalysed by 5-formyltetrahydrofolate cyclo-ligase: BL1555.
  Tetrahydrofolate <=> 10-Formyltetrahydrofolate. L-Methionyl-tRNA + 10-Formyltetrahydrofolate <=> Tetrahydrofolate + N-Formylmethionyl-tRNA (R03940, EC 2.1.2.9). Catalysed by methionyl-tRNA formyltransferase: fmt (BL1789).
  Folate <=> Tetrahydrofolate. Tetrahydrofolate + 2 NADP+ <=> Folate + 2 NADPH + 2 H+ (R00940, EC 1.5.1.3). Catalysed by dihydrofolate reductase: dfrA.
  Dihydrofolate <=> Folate. Dihydrofolate + NADP+ <=> Folate + NADPH + H+ (R02236, EC 1.5.1.3). Catalysed by dihydrofolate reductase: dfrA.
  L-Methionine <=> Methanethiol. O-Acetyl-L-homoserine + Methanethiol <=> L-Methionine + Acetate (R00651, EC 2.5.1.49). Catalysed by O-acetylhomoserine (thiol)-lyase: cysD (BL0933).
  Adenylyl sulfate <=> P1,P4-Bis(5'-adenosyl)tetraphosphate. Adenylyl sulfate + ATP <=> Sulfate + P1,P4-Bis(5'-adenosyl)tetraphosphate (R01618, EC 2.7.7.53). Catalysed by ATP adenylyltransferase: BL0725.
  Adenosine <=> Adenine. Adenosine + Orthophosphate <=> Adenine + alpha-D-Ribose 1-phosphate (R01561, EC 2.4.2.1). Catalysed by purine-nucleoside/S-methyl-5'-thioadenosine phosphorylase / adenosine deaminase: BL0325.
  AMP <=> Adenine. AMP + Diphosphate <=> Adenine + 5-Phospho-alpha-D-ribose 1-diphosphate (R00190, EC 2.4.2.7). Catalysed by adenine phosphoribosyltransferase: apt (BL0731).
  P1,P4-Bis(5'-adenosyl)tetraphosphate <=> ADP. ADP + ATP <=> Orthophosphate + P1,P4-Bis(5'-adenosyl)tetraphosphate (R00126, EC 2.7.7.53). Catalysed by ATP adenylyltransferase: BL0725.
  dATP <=> dADP. dATP + Pyruvate <=> dADP + Phosphoenolpyruvate (R01138, EC 2.7.1.40). Catalysed by pyruvate kinase: pyk.
  dADP <=> dAMP. ATP + dAMP <=> ADP + dADP (R01547, EC 2.7.4.3). Catalysed by adenylate kinase: adk.
  ATP <=> dATP. ATP + Formate <=> dATP + CO2 + H2O (R11634, EC 1.1.98.6). Catalysed by ribonucleoside-triphosphate reductase (formate): nrdD.
  1-(5'-Phosphoribosyl)-5-amino-4-imidazolecarboxamide <=> 5-Amino-4-imidazolecarboxyamide. 1-(5'-Phosphoribosyl)-5-amino-4-imidazolecarboxamide + Diphosphate <=> 5-Amino-4-imidazolecarboxyamide + 5-Phospho-alpha-D-ribose 1-diphosphate (R04378, EC 2.4.2.7). Catalysed by adenine phosphoribosyltransferase: apt.
  IMP <=> Hypoxanthine. IMP + Diphosphate <=> Hypoxanthine + 5-Phospho-alpha-D-ribose 1-diphosphate (R01132, EC 2.4.2.8). Catalysed by hypoxanthine phosphoribosyltransferase: hprT.
  Dimethylallyl diphosphate <=> tRNA containing 6-isopentenyladenosine. Dimethylallyl diphosphate + tRNA adenine <=> Diphosphate + tRNA containing 6-isopentenyladenosine (R01122, EC 2.5.1.75). Catalysed by tRNA dimethylallyltransferase: miaA (BL1409).
  3-Methyl-2-oxobutanoic acid <=> L-Valine. L-Valine + Pyruvate <=> 3-Methyl-2-oxobutanoic acid + L-Alanine (R01215, EC 2.6.1.66). Catalysed by alanine-synthesizing transaminase: BL0712.
  2-Oxobutanoate <=> Propanoyl-CoA. 2-Oxobutanoate + CoA <=> Propanoyl-CoA + Formate (R06987, EC 2.3.1.54). Catalysed by formate C-acetyltransferase: pfl.
  alpha-D-Glucose <=> D-Fructose (R00878, EC 5.3.1.5). Catalysed by xylose isomerase: xylA (BL1704).
  D-Fructose <=> D-Fructose 6-phosphate. ATP + D-Fructose <=> ADP + D-Fructose 6-phosphate (R00760, EC 2.7.1.4). Catalysed by fructokinase: BL1339.
  D-Fructose 1-phosphate <=> Glycerone phosphate. D-Fructose 1-phosphate <=> Glycerone phosphate + D-Glyceraldehyde (R02568, EC 4.1.2.13). Catalysed by fructose-bisphosphate aldolase, class II: fba.
  alpha-D-Glucose <=> beta-D-Glucose (R01602, EC 5.1.3.3). Catalysed by aldose 1-epimerase: BL1359, BL1360.
  beta-D-Glucose <=> beta-D-Glucose 6-phosphate. ATP + beta-D-Glucose <=> ADP + beta-D-Glucose 6-phosphate (R01600, EC 2.7.1.2). Catalysed by glucokinase: BL1341, glkA.
  beta-D-Glucose <=> beta-D-Glucose 6-phosphate. Polyphosphate + beta-D-Glucose <=> Polyphosphate + beta-D-Glucose 6-phosphate (R02187, EC 2.7.1.63). Catalysed by polyphosphate glucokinase: ppgK.
  alpha-D-Glucose <=> Dextrin. Dextrin + H2O <=> D-Glucose + Dextrin (R01791, EC 3.2.1.10). Catalysed by oligo-1,6-glucosidase: agl (BL1526).
  CTP <=> CMP. CTP + H2O <=> CMP + Diphosphate (R00515, EC 3.6.1.-). Catalysed by nucleoside triphosphate pyrophosphatase: BL1276.
  Uracil <=> Cytosine. Cytosine + H2O <=> Uracil + Ammonia (R00974, EC 3.5.4.1). Catalysed by cytosine/creatinine deaminase: codA (BL0011).
  dCTP <=> dUTP. dCTP + H2O <=> dUTP + Ammonia (R02325, EC 3.5.4.13). Catalysed by dCTP deaminase: BL1512.
  dUDP <=> dUMP. ATP + dUMP <=> ADP + dUDP (R02098, EC 2.7.4.9). Catalysed by dTMP kinase: BL0484.
  dUTP <=> UTP. UTP + Formate <=> dUTP + CO2 + H2O (R11635, EC 1.1.98.6). Catalysed by ribonucleoside-triphosphate reductase (formate): nrdD.
  CTP <=> dCTP. CTP + Formate <=> dCTP + CO2 + H2O (R11636, EC 1.1.98.6). Catalysed by ribonucleoside-triphosphate reductase (formate): nrdD.
  L-Serine <=> Dehydroalanine. L-Serine <=> Dehydroalanine + H2O (R00590, EC 4.3.1.17). Catalysed by L-serine dehydratase: sdaA.
  L-Serine <=> L-Cysteine. L-Serine + Hydrogen sulfide <=> L-Cysteine + H2O (R00891, EC 4.2.1.22). Catalysed by cystathionine beta-synthase: cbsSV.
  L-Serine <=> 5,10-Methylenetetrahydromethanopterin. L-Serine + 5,6,7,8-Tetrahydromethanopterin <=> 5,10-Methylenetetrahydromethanopterin + Glycine + H2O (R09099, EC 2.1.2.1). Catalysed by glycine hydroxymethyltransferase: glyA.
  Chitobiose <=> N-Acetyl-D-glucosamine. Chitobiose + H2O <=> 2 N-Acetyl-D-glucosamine (R00022, EC 3.2.1.52). Catalysed by beta-N-acetylhexosaminidase: BL1031.
  Hydroxyproline <=> L-1-Pyrroline-3-hydroxy-5-carboxylate. Hydroxyproline + NAD+ <=> L-1-Pyrroline-3-hydroxy-5-carboxylate + NADH + H+ (R03291, EC 1.5.1.2). Catalysed by pyrroline-5-carboxylate reductase: proC.
  Hydroxyproline <=> L-1-Pyrroline-3-hydroxy-5-carboxylate. Hydroxyproline + NADP+ <=> L-1-Pyrroline-3-hydroxy-5-carboxylate + NADPH + H+ (R03293, EC 1.5.1.2). Catalysed by pyrroline-5-carboxylate reductase: proC.
  alpha-D-Ribose 1-phosphate <=> D-Ribose 5-phosphate (R01057, EC 5.4.2.2). Catalysed by phosphoglucomutase: pgm.
  UMP <=> UTP. UTP + H2O <=> UMP + Diphosphate (R00662, EC 3.6.1.-). Catalysed by nucleoside triphosphate pyrophosphatase: BL1276.
  UMP <=> Uracil. UMP + Diphosphate <=> Uracil + 5-Phospho-alpha-D-ribose 1-diphosphate (R00966, EC 2.4.2.9). Catalysed by uracil phosphoribosyltransferase: upp (BL1254).
  Thiamin diphosphate <=> Thiamin triphosphate. Thiamin diphosphate + ADP <=> Thiamin triphosphate + AMP (R11319, EC 2.7.4.3). Catalysed by adenylate kinase: adk.
  Inositol 1-phosphate <=> myo-Inositol. Inositol 1-phosphate + H2O <=> myo-Inositol + Orthophosphate (R01185, EC 3.1.3.25). Catalysed by myo-inositol-1(or 4)-monophosphatase: BL1796.
  meso-2,6-Diaminoheptanedioate <=> UDP-N-acetylmuramoyl-L-alanyl-gamma-D-glutamyl-meso-2,6-diaminopimelate. ATP + UDP-N-acetylmuramoyl-L-alanyl-D-glutamate + meso-2,6-Diaminoheptanedioate <=> ADP + Orthophosphate + UDP-N-acetylmuramoyl-L-alanyl-gamma-D-glutamyl-meso-2,6-diaminopimelate (R02788, EC 6.3.2.13). Catalysed by UDP-N-acetylmuramoyl-L-alanyl-D-glutamate--2,6-diaminopimelate ligase: murE (BL1356).

Name of this pathway: Metabolic pathways - Bifidobacterium longum NCC2705
KEGG pathway blo01100
